D-Glutamine and D-glutamate metabolism in an organism or community that the file does not name
Subsystem of new_model_add_4 (marichards/methanococcus), a genome-scale metabolic model of an organism or community that the file does not name. It holds 3 reactions.
The model file names no subsystems; reactions are grouped by the subsystem or pathway that their identifiers have in BiGG, VMH, KEGG or MetaCyc, so a group may be only a fragment of its pathway.

reaction | equation | compartment | EC | gene rule | PMID
UDP-N-acetylmuramate:L-alanine ligase (ADP-forming) | L-Alanine + ATP + UDP-MurNAc => H + Phosphate + ADP + UDP-N-acetylmuramoyl-L-alanine | cytosol | 6.3.2.8 | unknown gene | -
UDP-N-acetylmuramoyl-L-alanine:D-glutamate ligase(ADP-forming) | ATP + UDP-N-acetylmuramoyl-L-alanine + D-Glutamate => H + Phosphate + ADP + UDP-N-acetylmuramoyl-L-alanyl-D-glutamate | cytosol | 6.3.2.9 | unknown gene | -
L-Glutamate racemase | L-Glutamate => D-Glutamate | cytosol | 5.1.1.3 | unknown gene | -